Oxidative phosphorylation in Saccharomyces cerevisiae S288C
Subsystem of Model Exported from COBRA Toolbox (hongzhonglu/yeast_GEM_multi_omics_analysis), a genome-scale metabolic model of Saccharomyces cerevisiae S288C. It holds 11 reactions and 54 genes.

- ADP + 3 H+ + phosphate → ATP + 2 H+ + H2O in the cytoplasm. ATP synthase, encoded by ATP8 [Q0080] and ATP6 [Q0085] and OLI1 [Q0130] and ATP1 [YBL099W] and ATP3 [YBR039W] and ATP16 [YDL004W] and ATP5 [YDR298C] and ATP17 [YDR377W] and ATP2 [YJR121W] and ATP7 [YKL016C] and ATP14 [YLR295C] and ATP18 [YML081C-A] and ATP4 [YPL078C] and ATP15 [YPL271W] and TIM11 [YDR322C-A] and ATP20 [YPR020W] and ATP19 [YOL077W-A].
- diphosphate + H2O → H+ + 2 phosphate in the cytoplasm. inorganic diphosphatase, encoded by IPP1 [YBR011C].
- H+ + NADH + ubiquinone-6 → NAD + ubiquinol-6 in the cytoplasm. NADH dehydrogenase, cytosolic/mitochondrial, encoded by NDE2 [YDL085W] or NDE1 [YMR145C].
- H+ + NADH + ubiquinone-6 → NAD + ubiquinol-6 in the cytoplasm. NADH:ubiquinone oxidoreductase, encoded by NDI1 [YML120C].
- 2 ATP + H2O → 2 ADP + H+ + polyphosphate in the cytoplasm. polyphosphate polymerase, c, encoded by VTC4 [YJL012C]. Volatile esters and polyphosphate curation (PR #337)
- H2O + polyphosphate ⇌ H+ + 2 phosphate in the cytoplasm. polyphosphate phosphohydrolase, v, encoded by PPX1 [YHR201C] or PPN1 [YDR452W]. Volatile esters and polyphosphate curation (PR #337)
- H2O + polyphosphate ⇌ H+ + 2 phosphate in the cytoplasm. polyphosphate phosphohydrolase, m, encoded by PPX1 [YHR201C] or PPN1 [YDR452W]. Volatile esters and polyphosphate curation (PR #337)
- H2O + polyphosphate ⇌ H+ + 2 phosphate in the cytoplasm. polyphosphate phosphohydrolase, n, encoded by PPX1 [YHR201C] or PPN1 [YDR452W]. Volatile esters and polyphosphate curation (PR #337)
- ferrocytochrome c + 1.266 H+ + 0.25 oxygen → ferricytochrome c + 0.633 H+ + 0.5 H2O in the cytoplasm. ferrocytochrome-c:oxygen oxidoreductase, encoded by (COX1 [Q0045] and COX2 [Q0250] and COX3 [Q0275] and COX9 [YDL067C] and CYC7 [YEL039C] and COX4 [YGL187C] and COX13 [YGL191W] and COX6 [YHR051W] and COX5B [YIL111W] and COX12 [YLR038C] and COX8 [YLR395C] and COX7 [YMR256C]) or (COX1 [Q0045] and COX2 [Q0250] and COX3 [Q0275] and COX9 [YDL067C] and CYC7 [YEL039C] and COX4 [YGL187C] and COX13 [YGL191W] and COX6 [YHR051W] and COX12 [YLR038C] and COX8 [YLR395C] and COX7 [YMR256C] and COX5A [YNL052W]) or (COX1 [Q0045] and COX2 [Q0250] and COX3 [Q0275] and COX9 [YDL067C] and COX4 [YGL187C] and COX13 [YGL191W] and COX6 [YHR051W] and COX5B [YIL111W] and CYC1 [YJR048W] and COX12 [YLR038C] and COX8 [YLR395C] and COX7 [YMR256C]) or (COX1 [Q0045] and COX2 [Q0250] and COX3 [Q0275] and COX9 [YDL067C] and COX4 [YGL187C] and COX13 [YGL191W] and COX6 [YHR051W] and CYC1 [YJR048W] and COX12 [YLR038C] and COX8 [YLR395C] and COX7 [YMR256C] and COX5A [YNL052W]) or (COX1 [Q0045] and COX2 [Q0250] and COX3 [Q0275] and COX9 [YDL067C] and COX23 [YHR116W] and COX20 [YDR231C] and COX18 [YGR062C] and COX16 [YJL003W] and COX11 [YPL132W] and COX19 [YLL018C-A]). MetaNetX ID curated (PR #220)
- 2 ferricytochrome c + 1.266 H+ + ubiquinol-6 → 2 ferrocytochrome c + 2.532 H+ + ubiquinone-6 in the cytoplasm. ubiquinol:ferricytochrome c reductase, encoded by (COB [Q0105] and COR1 [YBL045C] and QCR7 [YDR529C] and RIP1 [YEL024W] and CYC7 [YEL039C] and QCR6 [YFR033C] and QCR9 [YGR183C] and QCR10 [YHR001W-A] and QCR8 [YJL166W] and CYT1 [YOR065W] and QCR2 [YPR191W]) or (COB [Q0105] and COR1 [YBL045C] and QCR7 [YDR529C] and RIP1 [YEL024W] and QCR6 [YFR033C] and QCR9 [YGR183C] and QCR10 [YHR001W-A] and QCR8 [YJL166W] and CYC1 [YJR048W] and CYT1 [YOR065W] and QCR2 [YPR191W]).
- 2 ferricytochrome c + 2 thiosulfate ⇌ 2 ferrocytochrome c + tetrathionate in the cytoplasm. thiosulfate:ferricytochrome-c oxidoreductase, no gene assigned. added after the Biolog update (PR #149); R00029;tetrathionate_S Source | MetaNetX ID curated (PR #220) | KEGG ID curated (PR #220) | model.S(2597,3743) curated (PR #222) | model.S(2598,3743) curated (PR #222)

Genes: ATP8, ATP6, OLI1, ATP1, ATP3, ATP16, ATP5, ATP17, ATP2, ATP7, ATP14, ATP18, ATP4, ATP15, TIM11, ATP20, ATP19, COX1, COX2, COX3, COX9, CYC7, COX4, COX13, COX6, COX5B, COX12, COX8, COX7, COX5A, CYC1, COX23, COX20, COX18, COX16, COX11, COX19, COB, COR1, QCR7, RIP1, QCR6, QCR9, QCR10, QCR8, CYT1, QCR2, IPP1, NDE2, NDE1, NDI1, VTC4, PPX1, PPN1